Reactions with no subsystem in Saccharomyces cerevisiae S288C (part 52 of 121)
Subsystem of modelSCE_Hemoglobin (edkerk/pcSecYeastSpecies), a genome-scale metabolic model of Saccharomyces cerevisiae S288C. It holds 21256 reactions and 874 genes.

11176. YML013W_ERADM2_sec_Cue1p_Ubc6p_Ubc7p_Doa10p_complex
   YML013W_misf_G4 -> YML013W_misf_G5  (endoplasmic reticulum)

11177. YML013W_cycle_accumulation
   YML013W_misf -> YML013W_misf2  (endoplasmic reticulum)

11178. YML013W cycle accumulation sec acc kar2p complex
   150 H2O + 150 ATP + YML013W_misf2 -> 150 H+ + 150 phosphate + 150 ADP + YML013W_misfolding_acc  (endoplasmic reticulum)

11179. YML013W ERAD sec Dsk2p Rad23p Uba1p complex
   YML013W_misf_G6 -> YML013W_misfolding  (cytoplasm)

11180. YML013W_degradation_misfolding_c
   YML013W_misfolding -> YML013W_subunit  (cytoplasm)

11181. r_YML013W_subunit_degradation
   759 H2O + 759 ATP + YML013W_subunit -> 759 H+ + 759 phosphate + 53 L-glutamate + 12 L-methionine + 28 L-alanine + 22 L-glutamine + 759 ADP + 34 L-aspartate + 23 L-glycine + 25 L-arginine + 29 L-asparagine + 40 L-serine + 6 L-cysteine + 14 L-histidine + 33 L-isoleucine + 34 L-proline + 38 L-threonine + 7 L-tryptophan + 12 L-tyrosine + 74 L-leucine + 42 L-lysine + 30 L-phenylalanine + 29 L-valine  (cytoplasm)

11182. YML013W_COPII_TransM_ERGL1B_sec_Sec12p_Sar1p_Sec23p_Sec24p_Bet1p_Bos1p_complex Pre budding complex forming for soluble proteins
   H2O + GTP + YML013W -> H+ + phosphate + GDP + YML013W_COP_coated  (endoplasmic reticulum)

11183. YML013W Mature
   YML013W -> YML013W_mature  (Golgi)

11184. YML019W_DSB_PDI_BIP_NEFS_complex Formation of folding complex with Kar2ATP and disulfide bond formation
   8.325 H2O + 8.325 ATP + YML019W -> 8.325 H+ + 8.325 phosphate + 8.325 ADP + YML019W_Kar2ATPcplx  (endoplasmic reticulum)

11185. YML019W DSB ERAD sec Dsk2p Rad23p Uba1p complex
   YML019W_DSB_misf_G6 -> YML019W_misfolding  (cytoplasm)

11186. YML019W_degradation_misfolding_c
   YML019W_misfolding -> YML019W_subunit  (cytoplasm)

11187. r_YML019W_subunit_degradation
   400 H2O + 400 ATP + YML019W_subunit -> 400 H+ + 400 phosphate + 10 L-glutamate + 10 L-methionine + 15 L-alanine + 13 L-glutamine + 400 ADP + 11 L-aspartate + 14 L-glycine + 6 L-arginine + 17 L-asparagine + 26 L-serine + 6 L-cysteine + 4 L-histidine + 26 L-isoleucine + 16 L-proline + 13 L-threonine + 3 L-tryptophan + 17 L-tyrosine + 31 L-leucine + 17 L-lysine + 25 L-phenylalanine + 29 L-valine  (cytoplasm)

11188. YML019W_DSB Mature
   YML019W_DSB -> YML019W_DSB_mature  (Golgi)

11189. YML029W ERAD misfold sec Kar2p complex
   21 H2O + 21 ATP + YML029W -> 21 H+ + 21 phosphate + 21 ADP + YML029W_misf  (endoplasmic reticulum)

11190. YML029W_ERAD2B
   YML029W_misf -> YML029W_misf_G1  (endoplasmic reticulum)

11191. YML029W_ER no real function3
   YML029W_misf_G1 -> YML029W_misf_G2  (endoplasmic reticulum)

11192. YML029W_ER no real function4
   YML029W_misf_G2 -> YML029W_misf_G3  (endoplasmic reticulum)

11193. YML029W_GPImisfoldII
   YML029W_misf_G3 -> YML029W_misf_G4  (endoplasmic reticulum)

11194. YML029W sec Cue1p Ubc6p Ubc7p Hrd1p Hrd3p Der1p complex
   YML029W_misf_G4 -> YML029W_misf_G5  (endoplasmic reticulum)

11195. YML029W_ERADM2_sec_Cue1p_Ubc6p_Ubc7p_Doa10p_complex
   YML029W_misf_G4 -> YML029W_misf_G5  (endoplasmic reticulum)

11196. YML029W_cycle_accumulation
   YML029W_misf -> YML029W_misf2  (endoplasmic reticulum)

11197. YML029W cycle accumulation sec acc kar2p complex
   210 H2O + 210 ATP + YML029W_misf2 -> 210 H+ + 210 phosphate + 210 ADP + YML029W_misfolding_acc  (endoplasmic reticulum)

11198. YML029W ERAD sec Dsk2p Rad23p Uba1p complex
   YML029W_misf_G6 -> YML029W_misfolding  (cytoplasm)

11199. YML029W_degradation_misfolding_c
   YML029W_misfolding -> YML029W_subunit  (cytoplasm)

11200. r_YML029W_subunit_degradation
   1089 H2O + 1089 ATP + YML029W_subunit -> 1089 H+ + 1089 phosphate + 65 L-glutamate + 12 L-methionine + 33 L-alanine + 37 L-glutamine + 1089 ADP + 50 L-aspartate + 29 L-glycine + 37 L-arginine + 61 L-asparagine + 68 L-serine + 8 L-cysteine + 19 L-histidine + 70 L-isoleucine + 46 L-proline + 44 L-threonine + 10 L-tryptophan + 34 L-tyrosine + 89 L-leucine + 41 L-lysine + 44 L-phenylalanine + 42 L-valine  (cytoplasm)

11201. YML029W_COPII_TransM_ERGL1B_sec_Sec12p_Sar1p_Sec23p_Sec24p_Bet1p_Bos1p_complex Pre budding complex forming for soluble proteins
   H2O + GTP + YML029W -> H+ + phosphate + GDP + YML029W_COP_coated  (endoplasmic reticulum)

11202. YML029W Mature
   YML029W -> YML029W_mature  (Golgi)

11203. YML055W ERAD misfold sec Kar2p complex
   4 H2O + 4 ATP + YML055W -> 4 H+ + 4 phosphate + 4 ADP + YML055W_misf  (endoplasmic reticulum)

11204. YML055W_ERAD2B
   YML055W_misf -> YML055W_misf_G1  (endoplasmic reticulum)

11205. YML055W_ER no real function3
   YML055W_misf_G1 -> YML055W_misf_G2  (endoplasmic reticulum)

11206. YML055W_ER no real function4
   YML055W_misf_G2 -> YML055W_misf_G3  (endoplasmic reticulum)

11207. YML055W_GPImisfoldII
   YML055W_misf_G3 -> YML055W_misf_G4  (endoplasmic reticulum)

11208. YML055W sec Cue1p Ubc6p Ubc7p Hrd1p Hrd3p Der1p complex
   YML055W_misf_G4 -> YML055W_misf_G5  (endoplasmic reticulum)

11209. YML055W_ERADM2_sec_Cue1p_Ubc6p_Ubc7p_Doa10p_complex
   YML055W_misf_G4 -> YML055W_misf_G5  (endoplasmic reticulum)

11210. YML055W_cycle_accumulation
   YML055W_misf -> YML055W_misf2  (endoplasmic reticulum)

11211. YML055W cycle accumulation sec acc kar2p complex
   40 H2O + 40 ATP + YML055W_misf2 -> 40 H+ + 40 phosphate + 40 ADP + YML055W_misfolding_acc  (endoplasmic reticulum)

11212. YML055W ERAD sec Dsk2p Rad23p Uba1p complex
   YML055W_misf_G6 -> YML055W_misfolding  (cytoplasm)

11213. YML055W_degradation_misfolding_c
   YML055W_misfolding -> YML055W_subunit  (cytoplasm)

11214. r_YML055W_subunit_degradation
   204 H2O + 204 ATP + YML055W_subunit -> 204 H+ + 204 phosphate + 14 L-glutamate + L-methionine + 9 L-alanine + 5 L-glutamine + 204 ADP + 5 L-aspartate + 8 L-glycine + 6 L-arginine + 8 L-asparagine + 9 L-serine + L-histidine + 5 L-isoleucine + 2 L-proline + 5 L-threonine + 2 L-tryptophan + 12 L-tyrosine + 19 L-leucine + 21 L-lysine + 12 L-phenylalanine + 14 L-valine  (cytoplasm)

11215. YML055W_COPII_TransM_ERGL1B_sec_Sec12p_Sar1p_Sec23p_Sec24p_Bet1p_Bos1p_complex Pre budding complex forming for soluble proteins
   H2O + GTP + YML055W -> H+ + phosphate + GDP + YML055W_COP_coated  (endoplasmic reticulum)

11216. YML055W Mature
   YML055W -> YML055W_mature  (Golgi)

11217. YML077W ERAD misfold sec Kar2p complex
   4 H2O + 4 ATP + YML077W -> 4 H+ + 4 phosphate + 4 ADP + YML077W_misf  (endoplasmic reticulum)

11218. YML077W_ERAD2B
   YML077W_misf -> YML077W_misf_G1  (endoplasmic reticulum)

11219. YML077W_ER no real function3
   YML077W_misf_G1 -> YML077W_misf_G2  (endoplasmic reticulum)

11220. YML077W_ER no real function4
   YML077W_misf_G2 -> YML077W_misf_G3  (endoplasmic reticulum)

11221. YML077W_GPImisfoldII
   YML077W_misf_G3 -> YML077W_misf_G4  (endoplasmic reticulum)

11222. YML077W_Survaliancecplx formation of misfoled protein_Yos9p_Hrd3p_Hrd1p_Usa1p_Der1p
   YML077W_misf_G4 -> YML077W_misf_G5  (endoplasmic reticulum)

11223. YML077W_cycle_accumulation
   YML077W_misf -> YML077W_misf2  (endoplasmic reticulum)

11224. YML077W cycle accumulation sec acc kar2p complex
   40 H2O + 40 ATP + YML077W_misf2 -> 40 H+ + 40 phosphate + 40 ADP + YML077W_misfolding_acc  (endoplasmic reticulum)

11225. YML077W ERAD sec Dsk2p Rad23p Uba1p complex
   YML077W_misf_G6 -> YML077W_misfolding  (cytoplasm)

11226. YML077W_degradation_misfolding_c
   YML077W_misfolding -> YML077W_subunit  (cytoplasm)

11227. r_YML077W_subunit_degradation
   206 H2O + 206 ATP + YML077W_subunit -> 206 H+ + 206 phosphate + 7 L-glutamate + 5 L-methionine + 6 L-alanine + 8 L-glutamine + 206 ADP + 6 L-aspartate + 8 L-glycine + 8 L-arginine + 12 L-asparagine + 19 L-serine + 3 L-cysteine + 3 L-histidine + 12 L-isoleucine + 2 L-proline + 9 L-threonine + 3 L-tryptophan + 10 L-tyrosine + 13 L-leucine + 9 L-lysine + 9 L-phenylalanine + 8 L-valine  (cytoplasm)

11228. YML077W_s_COPII_normal_ERGL1A_sec_Sec12p_Sar1p_Sec23p_Sec24p_Erv29p_Bet1p_Bos1p_complex Pre budding complex forming for soluble proteins
   H2O + GTP + YML077W -> H+ + phosphate + GDP + YML077W_COP_coated  (endoplasmic reticulum)

11229. YML077W Mature
   YML077W -> YML077W_mature  (Golgi)

11230. YML077W mature transportFromGolgiToOthercompartment
   YML077W_mature -> YML077W_folding  (Golgi)

11231. YML115C_degradation_misfolding_c
   YML115C_misfolding -> YML115C_subunit  (cytoplasm)

11232. r_YML115C_subunit_degradation
   668 H2O + 668 ATP + YML115C_subunit -> 668 H+ + 668 phosphate + 36 L-glutamate + 11 L-methionine + 28 L-alanine + 21 L-glutamine + 668 ADP + 41 L-aspartate + 32 L-glycine + 26 L-arginine + 23 L-asparagine + 41 L-serine + 3 L-cysteine + 14 L-histidine + 32 L-isoleucine + 23 L-proline + 22 L-threonine + 7 L-tryptophan + 26 L-tyrosine + 49 L-leucine + 28 L-lysine + 23 L-phenylalanine + 29 L-valine  (cytoplasm)

11233. YML115C M8 GLNG Golgi N linked glycosylation I sec Och1p complex
   2 GDP-alpha-D-mannose + YML115C_M8 -> 2 GDP + YML115C_M8_GNG_G1  (Golgi)

11234. YML115C M8 GLNG Golgi N linked glycosylation II sec MPOLI complex
   18 GDP-alpha-D-mannose + YML115C_M8_GNG_G1 -> 18 GDP + YML115C_M8_GNG_G2  (Golgi)

11235. YML115C M8 GLNG Golgi N linked glycosylation III sec MPoLII complex
   60 GDP-alpha-D-mannose + YML115C_M8_GNG_G2 -> 60 GDP + YML115C_M8_GNG_G3  (Golgi)

11236. YML115C M8 GLNG Golgi N linked glycosylation II sec Mnn1p Mnn2p Mnn5p complex
   2 GDP-alpha-D-mannose + YML115C_M8_GNG_G3 -> 2 GDP + YML115C_M8_GNG_G4  (Golgi)

11237. YML115C_M8_GNG_G4 Mature
   YML115C_M8_GNG_G4 -> YML115C_M8_GNG_G4_mature  (Golgi)

11238. YMR022W ERAD misfold sec Kar2p complex
   4 H2O + 4 ATP + YMR022W -> 4 H+ + 4 phosphate + 4 ADP + YMR022W_misf  (endoplasmic reticulum)

11239. YMR022W_ERAD2B
   YMR022W_misf -> YMR022W_misf_G1  (endoplasmic reticulum)

11240. YMR022W_ER no real function3
   YMR022W_misf_G1 -> YMR022W_misf_G2  (endoplasmic reticulum)

11241. YMR022W_ER no real function4
   YMR022W_misf_G2 -> YMR022W_misf_G3  (endoplasmic reticulum)

11242. YMR022W_GPImisfoldII
   YMR022W_misf_G3 -> YMR022W_misf_G4  (endoplasmic reticulum)

11243. YMR022W_Survaliancecplx formation of misfoled protein_Yos9p_Hrd3p_Hrd1p_Usa1p_Der1p
   YMR022W_misf_G4 -> YMR022W_misf_G5  (endoplasmic reticulum)

11244. YMR022W_cycle_accumulation
   YMR022W_misf -> YMR022W_misf2  (endoplasmic reticulum)

11245. YMR022W cycle accumulation sec acc kar2p complex
   40 H2O + 40 ATP + YMR022W_misf2 -> 40 H+ + 40 phosphate + 40 ADP + YMR022W_misfolding_acc  (endoplasmic reticulum)

11246. YMR022W ERAD sec Dsk2p Rad23p Uba1p complex
   YMR022W_misf_G6 -> YMR022W_misfolding  (cytoplasm)

11247. YMR022W_degradation_misfolding_c
   YMR022W_misfolding -> YMR022W_subunit  (cytoplasm)

11248. r_YMR022W_subunit_degradation
   214 H2O + 214 ATP + YMR022W_subunit -> 214 H+ + 214 phosphate + 12 L-glutamate + 5 L-methionine + 7 L-alanine + 6 L-glutamine + 214 ADP + 9 L-aspartate + 8 L-glycine + 5 L-arginine + 9 L-asparagine + 15 L-serine + 3 L-cysteine + 2 L-histidine + 14 L-isoleucine + 18 L-proline + 4 L-threonine + 3 L-tryptophan + 4 L-tyrosine + 18 L-leucine + 11 L-lysine + 6 L-phenylalanine + 7 L-valine  (cytoplasm)

11249. YMR022W_s_COPII_normal_ERGL1A_sec_Sec12p_Sar1p_Sec23p_Sec24p_Erv29p_Bet1p_Bos1p_complex Pre budding complex forming for soluble proteins
   H2O + GTP + YMR022W -> H+ + phosphate + GDP + YMR022W_COP_coated  (endoplasmic reticulum)

11250. YMR022W Mature
   YMR022W -> YMR022W_mature  (Golgi)

11251. YMR149W ERAD misfold sec Kar2p complex
   7 H2O + 7 ATP + YMR149W -> 7 H+ + 7 phosphate + 7 ADP + YMR149W_misf  (endoplasmic reticulum)

11252. YMR149W_ERAD2B
   YMR149W_misf -> YMR149W_misf_G1  (endoplasmic reticulum)

11253. YMR149W_ER no real function3
   YMR149W_misf_G1 -> YMR149W_misf_G2  (endoplasmic reticulum)

11254. YMR149W_ER no real function4
   YMR149W_misf_G2 -> YMR149W_misf_G3  (endoplasmic reticulum)

11255. YMR149W_GPImisfoldII
   YMR149W_misf_G3 -> YMR149W_misf_G4  (endoplasmic reticulum)

11256. YMR149W sec Cue1p Ubc6p Ubc7p Hrd1p Hrd3p Der1p complex
   YMR149W_misf_G4 -> YMR149W_misf_G5  (endoplasmic reticulum)

11257. YMR149W_ERADM2_sec_Cue1p_Ubc6p_Ubc7p_Doa10p_complex
   YMR149W_misf_G4 -> YMR149W_misf_G5  (endoplasmic reticulum)

11258. YMR149W_cycle_accumulation
   YMR149W_misf -> YMR149W_misf2  (endoplasmic reticulum)

11259. YMR149W cycle accumulation sec acc kar2p complex
   70 H2O + 70 ATP + YMR149W_misf2 -> 70 H+ + 70 phosphate + 70 ADP + YMR149W_misfolding_acc  (endoplasmic reticulum)

11260. YMR149W ERAD sec Dsk2p Rad23p Uba1p complex
   YMR149W_misf_G6 -> YMR149W_misfolding  (cytoplasm)

11261. YMR149W_degradation_misfolding_c
   YMR149W_misfolding -> YMR149W_subunit  (cytoplasm)

11262. r_YMR149W_subunit_degradation
   347 H2O + 347 ATP + YMR149W_subunit -> 347 H+ + 347 phosphate + 16 L-glutamate + 4 L-methionine + 21 L-alanine + 6 L-glutamine + 347 ADP + 10 L-aspartate + 13 L-glycine + 8 L-arginine + 13 L-asparagine + 19 L-serine + L-cysteine + 5 L-histidine + 28 L-isoleucine + 15 L-proline + 19 L-threonine + L-tryptophan + 7 L-tyrosine + 28 L-leucine + 16 L-lysine + 19 L-phenylalanine + 19 L-valine  (cytoplasm)

11263. YMR149W_COPII_TransM_ERGL1B_sec_Sec12p_Sar1p_Sec23p_Sec24p_Bet1p_Bos1p_complex Pre budding complex forming for soluble proteins
   H2O + GTP + YMR149W -> H+ + phosphate + GDP + YMR149W_COP_coated  (endoplasmic reticulum)

11264. YMR149W Mature
   YMR149W -> YMR149W_mature  (Golgi)

11265. YMR264W ERAD misfold sec Kar2p complex
   5 H2O + 5 ATP + YMR264W -> 5 H+ + 5 phosphate + 5 ADP + YMR264W_misf  (endoplasmic reticulum)

11266. YMR264W_ERAD2B
   YMR264W_misf -> YMR264W_misf_G1  (endoplasmic reticulum)

11267. YMR264W_ER no real function3
   YMR264W_misf_G1 -> YMR264W_misf_G2  (endoplasmic reticulum)

11268. YMR264W_ER no real function4
   YMR264W_misf_G2 -> YMR264W_misf_G3  (endoplasmic reticulum)

11269. YMR264W_GPImisfoldII
   YMR264W_misf_G3 -> YMR264W_misf_G4  (endoplasmic reticulum)

11270. YMR264W sec Cue1p Ubc6p Ubc7p Hrd1p Hrd3p Der1p complex
   YMR264W_misf_G4 -> YMR264W_misf_G5  (endoplasmic reticulum)

11271. YMR264W_ERADM2_sec_Cue1p_Ubc6p_Ubc7p_Doa10p_complex
   YMR264W_misf_G4 -> YMR264W_misf_G5  (endoplasmic reticulum)

11272. YMR264W_cycle_accumulation
   YMR264W_misf -> YMR264W_misf2  (endoplasmic reticulum)

11273. YMR264W cycle accumulation sec acc kar2p complex
   50 H2O + 50 ATP + YMR264W_misf2 -> 50 H+ + 50 phosphate + 50 ADP + YMR264W_misfolding_acc  (endoplasmic reticulum)

11274. YMR264W ERAD sec Dsk2p Rad23p Uba1p complex
   YMR264W_misf_G6 -> YMR264W_misfolding  (cytoplasm)

11275. YMR264W_degradation_misfolding_c
   YMR264W_misfolding -> YMR264W_subunit  (cytoplasm)

11276. r_YMR264W_subunit_degradation
   236 H2O + 236 ATP + YMR264W_subunit -> 236 H+ + 236 phosphate + 14 L-glutamate + 5 L-methionine + 13 L-alanine + 11 L-glutamine + 236 ADP + 10 L-aspartate + 13 L-glycine + 13 L-arginine + 16 L-asparagine + 12 L-serine + L-cysteine + 5 L-histidine + 3 L-isoleucine + 10 L-proline + 10 L-threonine + L-tryptophan + 2 L-tyrosine + 18 L-leucine + 8 L-lysine + 8 L-phenylalanine + 10 L-valine  (cytoplasm)

11277. YMR264W_COPII_TransM_ERGL1B_sec_Sec12p_Sar1p_Sec23p_Sec24p_Bet1p_Bos1p_complex Pre budding complex forming for soluble proteins
   H2O + GTP + YMR264W -> H+ + phosphate + GDP + YMR264W_COP_coated  (endoplasmic reticulum)

11278. YMR264W Mature
   YMR264W -> YMR264W_mature  (Golgi)

11279. YMR276W folding into n
   YMR276W_peptide -> YMR276W_folding  (nucleus)

11280. YMR276W Misfolding
   YMR276W_folding -> YMR276W_misfolding  (nucleus)

11281. YMR276W Misfolding
   YMR276W_misfolding -> YMR276W_subunit  (nucleus)

11282. Mach_proteasome_complex_formation
   YMR276W_folding [nucleus] + YEL037C_folding [cytoplasm] + YJL001W_folding [cytoplasm] + YOR157C_folding [cytoplasm] + YER094C_folding [cytoplasm] + YER012W_folding [cytoplasm] + YPR103W_folding [cytoplasm] + YBL041W_folding [cytoplasm] + YFR050C_folding [cytoplasm] + YGL011C_folding [cytoplasm] + YML092C_folding [cytoplasm] + YGR135W_folding [cytoplasm] + YOL038W_folding [cytoplasm] + YGR253C_folding [cytoplasm] + YMR314W_folding [cytoplasm] + YOR362C_folding [cytoplasm] + YDL097C_folding [cytoplasm] + YDL147W_folding [cytoplasm] + YDR363W_A_folding [cytoplasm] + YDR427W_folding [cytoplasm] + YER021W_folding [cytoplasm] + YFR004W_folding [cytoplasm] + YFR052W_folding [cytoplasm] + YOR261C_folding [cytoplasm] + YPR108W_folding [cytoplasm] + YKL145W_folding [cytoplasm] + YDL007W_folding [cytoplasm] + YDR394W_folding [cytoplasm] + YOR259C_folding [cytoplasm] + YOR117W_folding [cytoplasm] + YGL048C_folding [cytoplasm] + YHR027C_folding [cytoplasm] + YIL075C_folding [cytoplasm] + YHR200W_folding [cytoplasm] + YLR421C_folding [cytoplasm] + YER143W_folding [cytoplasm] + YFR010W_folding [cytoplasm] + YBR082C_folding [cytoplasm] + YFL007W_folding [cytoplasm] + YGL141W_folding [cytoplasm] + YKL010C_folding [nucleus] + YHL030W_folding [cytoplasm] -> Mach_proteasome_complex [cytoplasm]

11283. YNL287W ERAD misfold sec Kar2p complex
   23 H2O + 23 ATP + YNL287W -> 23 H+ + 23 phosphate + 23 ADP + YNL287W_misf  (endoplasmic reticulum)

11284. YNL287W_ERAD2B
   YNL287W_misf -> YNL287W_misf_G1  (endoplasmic reticulum)

11285. YNL287W_ER no real function3
   YNL287W_misf_G1 -> YNL287W_misf_G2  (endoplasmic reticulum)

11286. YNL287W_ER no real function4
   YNL287W_misf_G2 -> YNL287W_misf_G3  (endoplasmic reticulum)

11287. YNL287W_GPImisfoldII
   YNL287W_misf_G3 -> YNL287W_misf_G4  (endoplasmic reticulum)

11288. YNL287W_Survaliancecplx formation of misfoled protein_Yos9p_Hrd3p_Hrd1p_Usa1p_Der1p
   YNL287W_misf_G4 -> YNL287W_misf_G5  (endoplasmic reticulum)

11289. YNL287W_cycle_accumulation
   YNL287W_misf -> YNL287W_misf2  (endoplasmic reticulum)

11290. YNL287W cycle accumulation sec acc kar2p complex
   230 H2O + 230 ATP + YNL287W_misf2 -> 230 H+ + 230 phosphate + 230 ADP + YNL287W_misfolding_acc  (endoplasmic reticulum)

11291. YNL287W ERAD sec Dsk2p Rad23p Uba1p complex
   YNL287W_misf_G6 -> YNL287W_misfolding  (cytoplasm)

11292. YNL287W_degradation_misfolding_c
   YNL287W_misfolding -> YNL287W_subunit  (cytoplasm)

11293. r_YNL287W_subunit_degradation
   1215 H2O + 1215 ATP + YNL287W_subunit -> 1215 H+ + 1215 phosphate + 69 L-glutamate + 13 L-methionine + 63 L-alanine + 35 L-glutamine + 1215 ADP + 59 L-aspartate + 25 L-glycine + 35 L-arginine + 58 L-asparagine + 97 L-serine + 11 L-cysteine + 14 L-histidine + 68 L-isoleucine + 34 L-proline + 53 L-threonine + 2 L-tryptophan + 23 L-tyrosine + 111 L-leucine + 59 L-lysine + 49 L-phenylalanine + 58 L-valine  (cytoplasm)

11294. YNL287W_s_COPII_normal_ERGL1A_sec_Sec12p_Sar1p_Sec23p_Sec24p_Erv29p_Bet1p_Bos1p_complex Pre budding complex forming for soluble proteins
   H2O + GTP + YNL287W -> H+ + phosphate + GDP + YNL287W_COP_coated  (endoplasmic reticulum)

11295. YNL287W Mature
   YNL287W -> YNL287W_mature  (Golgi)

11296. YNR006W ERAD misfold sec Kar2p complex
   16 H2O + 16 ATP + YNR006W -> 16 H+ + 16 phosphate + 16 ADP + YNR006W_misf  (endoplasmic reticulum)

11297. YNR006W_ERAD2B
   YNR006W_misf -> YNR006W_misf_G1  (endoplasmic reticulum)

11298. YNR006W_ER no real function3
   YNR006W_misf_G1 -> YNR006W_misf_G2  (endoplasmic reticulum)

11299. YNR006W_ER no real function4
   YNR006W_misf_G2 -> YNR006W_misf_G3  (endoplasmic reticulum)

11300. YNR006W_GPImisfoldII
   YNR006W_misf_G3 -> YNR006W_misf_G4  (endoplasmic reticulum)

11301. YNR006W_Survaliancecplx formation of misfoled protein_Yos9p_Hrd3p_Hrd1p_Usa1p_Der1p
   YNR006W_misf_G4 -> YNR006W_misf_G5  (endoplasmic reticulum)

11302. YNR006W_cycle_accumulation
   YNR006W_misf -> YNR006W_misf2  (endoplasmic reticulum)

11303. YNR006W cycle accumulation sec acc kar2p complex
   160 H2O + 160 ATP + YNR006W_misf2 -> 160 H+ + 160 phosphate + 160 ADP + YNR006W_misfolding_acc  (endoplasmic reticulum)

11304. YNR006W ERAD sec Dsk2p Rad23p Uba1p complex
   YNR006W_misf_G6 -> YNR006W_misfolding  (cytoplasm)

11305. YNR006W_degradation_misfolding_c
   YNR006W_misfolding -> YNR006W_subunit  (cytoplasm)

11306. r_YNR006W_subunit_degradation
   808 H2O + 808 ATP + YNR006W_subunit -> 808 H+ + 808 phosphate + 64 L-glutamate + 12 L-methionine + 30 L-alanine + 40 L-glutamine + 808 ADP + 39 L-aspartate + 11 L-glycine + 33 L-arginine + 30 L-asparagine + 68 L-serine + 10 L-cysteine + 12 L-histidine + 37 L-isoleucine + 48 L-proline + 27 L-threonine + 2 L-tryptophan + 19 L-tyrosine + 52 L-leucine + 47 L-lysine + 12 L-phenylalanine + 30 L-valine  (cytoplasm)

11307. YNR006W_s_COPII_normal_ERGL1A_sec_Sec12p_Sar1p_Sec23p_Sec24p_Erv29p_Bet1p_Bos1p_complex Pre budding complex forming for soluble proteins
   H2O + GTP + YNR006W -> H+ + phosphate + GDP + YNR006W_COP_coated  (endoplasmic reticulum)

11308. YNR006W Mature
   YNR006W -> YNR006W_mature  (Golgi)

11309. YNR026C_degradation_misfolding_c
   YNR026C_misfolding -> YNR026C_subunit  (cytoplasm)

11310. r_YNR026C_subunit_degradation
   585 H2O + 585 ATP + YNR026C_subunit -> 585 H+ + 585 phosphate + 22 L-glutamate + 7 L-methionine + 28 L-alanine + 8 L-glutamine + 585 ADP + 33 L-aspartate + 26 L-glycine + 10 L-arginine + 28 L-asparagine + 45 L-serine + 3 L-cysteine + 11 L-histidine + 39 L-isoleucine + 9 L-proline + 41 L-threonine + L-tryptophan + 11 L-tyrosine + 36 L-leucine + 39 L-lysine + 21 L-phenylalanine + 33 L-valine  (cytoplasm)

11311. YNR026C M8 GLNG Golgi N linked glycosylation I sec Och1p complex
   2 GDP-alpha-D-mannose + YNR026C_M8 -> 2 GDP + YNR026C_M8_GNG_G1  (Golgi)

11312. YNR026C M8 GLNG Golgi N linked glycosylation II sec MPOLI complex
   18 GDP-alpha-D-mannose + YNR026C_M8_GNG_G1 -> 18 GDP + YNR026C_M8_GNG_G2  (Golgi)

11313. YNR026C M8 GLNG Golgi N linked glycosylation III sec MPoLII complex
   60 GDP-alpha-D-mannose + YNR026C_M8_GNG_G2 -> 60 GDP + YNR026C_M8_GNG_G3  (Golgi)

11314. YNR026C M8 GLNG Golgi N linked glycosylation II sec Mnn1p Mnn2p Mnn5p complex
   2 GDP-alpha-D-mannose + YNR026C_M8_GNG_G3 -> 2 GDP + YNR026C_M8_GNG_G4  (Golgi)

11315. YNR026C_M8_GNG_G4 Mature
   YNR026C_M8_GNG_G4 -> YNR026C_M8_GNG_G4_mature  (Golgi)

11316. YOL013C ERAD misfold sec Kar2p complex
   14 H2O + 14 ATP + YOL013C -> 14 H+ + 14 phosphate + 14 ADP + YOL013C_misf  (endoplasmic reticulum)

11317. YOL013C_ERAD2B
   YOL013C_misf -> YOL013C_misf_G1  (endoplasmic reticulum)

11318. YOL013C_ER no real function3
   YOL013C_misf_G1 -> YOL013C_misf_G2  (endoplasmic reticulum)

11319. YOL013C_ER no real function4
   YOL013C_misf_G2 -> YOL013C_misf_G3  (endoplasmic reticulum)

11320. YOL013C_GPImisfoldII
   YOL013C_misf_G3 -> YOL013C_misf_G4  (endoplasmic reticulum)

11321. YOL013C sec Cue1p Ubc6p Ubc7p Hrd1p Hrd3p Der1p complex
   YOL013C_misf_G4 -> YOL013C_misf_G5  (endoplasmic reticulum)

11322. YOL013C_ERADM2_sec_Cue1p_Ubc6p_Ubc7p_Doa10p_complex
   YOL013C_misf_G4 -> YOL013C_misf_G5  (endoplasmic reticulum)

11323. YOL013C_cycle_accumulation
   YOL013C_misf -> YOL013C_misf2  (endoplasmic reticulum)

11324. YOL013C cycle accumulation sec acc kar2p complex
   140 H2O + 140 ATP + YOL013C_misf2 -> 140 H+ + 140 phosphate + 140 ADP + YOL013C_misfolding_acc  (endoplasmic reticulum)

11325. YOL013C ERAD sec Dsk2p Rad23p Uba1p complex
   YOL013C_misf_G6 -> YOL013C_misfolding  (cytoplasm)

11326. YOL013C_degradation_misfolding_c
   YOL013C_misfolding -> YOL013C_subunit  (cytoplasm)

11327. r_YOL013C_subunit_degradation
   689 H2O + 689 ATP + YOL013C_subunit -> 689 H+ + 689 phosphate + 26 L-glutamate + 14 L-methionine + 13 L-alanine + 26 L-glutamine + 689 ADP + 36 L-aspartate + 17 L-glycine + 19 L-arginine + 32 L-asparagine + 41 L-serine + 9 L-cysteine + 14 L-histidine + 40 L-isoleucine + 18 L-proline + 50 L-threonine + 9 L-tryptophan + 12 L-tyrosine + 68 L-leucine + 26 L-lysine + 32 L-phenylalanine + 29 L-valine  (cytoplasm)

11328. YOL013C_COPII_TransM_ERGL1B_sec_Sec12p_Sar1p_Sec23p_Sec24p_Bet1p_Bos1p_complex Pre budding complex forming for soluble proteins
   H2O + GTP + YOL013C -> H+ + phosphate + GDP + YOL013C_COP_coated  (endoplasmic reticulum)

11329. YOL013C Mature
   YOL013C -> YOL013C_mature  (Golgi)

11330. YOL031C_degradation_misfolding_c
   YOL031C_misfolding -> YOL031C_subunit  (cytoplasm)

11331. r_YOL031C_subunit_degradation
   522 H2O + 522 ATP + YOL031C_subunit -> 522 H+ + 522 phosphate + 32 L-glutamate + 9 L-methionine + 15 L-alanine + 14 L-glutamine + 522 ADP + 30 L-aspartate + 14 L-glycine + 19 L-arginine + 37 L-asparagine + 37 L-serine + 4 L-cysteine + 11 L-histidine + 35 L-isoleucine + 15 L-proline + 15 L-threonine + 4 L-tryptophan + 9 L-tyrosine + 45 L-leucine + 27 L-lysine + 18 L-phenylalanine + 13 L-valine  (cytoplasm)

11332. YOL031C M8 GLNG Golgi N linked glycosylation I sec Och1p complex
   6 GDP-alpha-D-mannose + YOL031C_M8 -> 6 GDP + YOL031C_M8_GNG_G1  (Golgi)

11333. YOL031C M8 GLNG Golgi N linked glycosylation II sec MPOLI complex
   54 GDP-alpha-D-mannose + YOL031C_M8_GNG_G1 -> 54 GDP + YOL031C_M8_GNG_G2  (Golgi)

11334. YOL031C M8 GLNG Golgi N linked glycosylation III sec MPoLII complex
   180 GDP-alpha-D-mannose + YOL031C_M8_GNG_G2 -> 180 GDP + YOL031C_M8_GNG_G3  (Golgi)

11335. YOL031C M8 GLNG Golgi N linked glycosylation II sec Mnn1p Mnn2p Mnn5p complex
   6 GDP-alpha-D-mannose + YOL031C_M8_GNG_G3 -> 6 GDP + YOL031C_M8_GNG_G4  (Golgi)

11336. YOL031C_M8_GNG_G4 Mature
   YOL031C_M8_GNG_G4 -> YOL031C_M8_GNG_G4_mature  (Golgi)

11337. YOL031C_M8_GNG_G4_mature_GLER3_final demand
   YOL031C_mature -> YOL031C_folding  (endoplasmic reticulum)

11338. YOR036W ERAD misfold sec Kar2p complex
   7 H2O + 7 ATP + YOR036W -> 7 H+ + 7 phosphate + 7 ADP + YOR036W_misf  (endoplasmic reticulum)

11339. YOR036W_ERAD2B
   YOR036W_misf -> YOR036W_misf_G1  (endoplasmic reticulum)

11340. YOR036W_ER no real function3
   YOR036W_misf_G1 -> YOR036W_misf_G2  (endoplasmic reticulum)

11341. YOR036W_ER no real function4
   YOR036W_misf_G2 -> YOR036W_misf_G3  (endoplasmic reticulum)

11342. YOR036W_GPImisfoldII
   YOR036W_misf_G3 -> YOR036W_misf_G4  (endoplasmic reticulum)

11343. YOR036W_Survaliancecplx formation of misfoled protein_Yos9p_Hrd3p_Hrd1p_Usa1p_Der1p
   YOR036W_misf_G4 -> YOR036W_misf_G5  (endoplasmic reticulum)

11344. YOR036W_cycle_accumulation
   YOR036W_misf -> YOR036W_misf2  (endoplasmic reticulum)

11345. YOR036W cycle accumulation sec acc kar2p complex
   70 H2O + 70 ATP + YOR036W_misf2 -> 70 H+ + 70 phosphate + 70 ADP + YOR036W_misfolding_acc  (endoplasmic reticulum)

11346. YOR036W ERAD sec Dsk2p Rad23p Uba1p complex
   YOR036W_misf_G6 -> YOR036W_misfolding  (cytoplasm)

11347. YOR036W_degradation_misfolding_c
   YOR036W_misfolding -> YOR036W_subunit  (cytoplasm)

11348. r_YOR036W_subunit_degradation
   374 H2O + 374 ATP + YOR036W_subunit -> 374 H+ + 374 phosphate + 31 L-glutamate + 8 L-methionine + 18 L-alanine + 23 L-glutamine + 374 ADP + 16 L-aspartate + 12 L-glycine + 18 L-arginine + 16 L-asparagine + 23 L-serine + 24 L-isoleucine + 3 L-proline + 13 L-threonine + 2 L-tryptophan + 5 L-tyrosine + 24 L-leucine + 18 L-lysine + 14 L-phenylalanine + 21 L-valine  (cytoplasm)

11349. YOR036W_COPII_TransM_ERGL1B_sec_Sec12p_Sar1p_Sec23p_Sec24p_Bet1p_Bos1p_complex Pre budding complex forming for soluble proteins
   H2O + GTP + YOR036W -> H+ + phosphate + GDP + YOR036W_COP_coated  (endoplasmic reticulum)

11350. YOR036W Mature
   YOR036W -> YOR036W_mature  (Golgi)

11351. YOR069W ERAD misfold sec Kar2p complex
   17 H2O + 17 ATP + YOR069W -> 17 H+ + 17 phosphate + 17 ADP + YOR069W_misf  (endoplasmic reticulum)

11352. YOR069W_ERAD2B
   YOR069W_misf -> YOR069W_misf_G1  (endoplasmic reticulum)

11353. YOR069W_ER no real function3
   YOR069W_misf_G1 -> YOR069W_misf_G2  (endoplasmic reticulum)

11354. YOR069W_ER no real function4
   YOR069W_misf_G2 -> YOR069W_misf_G3  (endoplasmic reticulum)

11355. YOR069W_GPImisfoldII
   YOR069W_misf_G3 -> YOR069W_misf_G4  (endoplasmic reticulum)

11356. YOR069W_Survaliancecplx formation of misfoled protein_Yos9p_Hrd3p_Hrd1p_Usa1p_Der1p
   YOR069W_misf_G4 -> YOR069W_misf_G5  (endoplasmic reticulum)

11357. YOR069W_cycle_accumulation
   YOR069W_misf -> YOR069W_misf2  (endoplasmic reticulum)

11358. YOR069W cycle accumulation sec acc kar2p complex
   170 H2O + 170 ATP + YOR069W_misf2 -> 170 H+ + 170 phosphate + 170 ADP + YOR069W_misfolding_acc  (endoplasmic reticulum)

11359. YOR069W ERAD sec Dsk2p Rad23p Uba1p complex
   YOR069W_misf_G6 -> YOR069W_misfolding  (cytoplasm)

11360. YOR069W_degradation_misfolding_c
   YOR069W_misfolding -> YOR069W_subunit  (cytoplasm)

11361. r_YOR069W_subunit_degradation
   877 H2O + 877 ATP + YOR069W_subunit -> 877 H+ + 877 phosphate + 70 L-glutamate + 12 L-methionine + 39 L-alanine + 27 L-glutamine + 877 ADP + 46 L-aspartate + 29 L-glycine + 32 L-arginine + 44 L-asparagine + 70 L-serine + 2 L-cysteine + 9 L-histidine + 36 L-isoleucine + 25 L-proline + 35 L-threonine + 6 L-tryptophan + 12 L-tyrosine + 60 L-leucine + 59 L-lysine + 32 L-phenylalanine + 31 L-valine  (cytoplasm)

11362. YOR069W_s_COPII_normal_ERGL1A_sec_Sec12p_Sar1p_Sec23p_Sec24p_Erv29p_Bet1p_Bos1p_complex Pre budding complex forming for soluble proteins
   H2O + GTP + YOR069W -> H+ + phosphate + GDP + YOR069W_COP_coated  (endoplasmic reticulum)

11363. YOR069W Mature
   YOR069W -> YOR069W_mature  (Golgi)

11364. YOR085W ERAD misfold sec Kar2p complex
   9 H2O + 9 ATP + YOR085W -> 9 H+ + 9 phosphate + 9 ADP + YOR085W_misf  (endoplasmic reticulum)

11365. YOR085W_ERAD2B
   YOR085W_misf -> YOR085W_misf_G1  (endoplasmic reticulum)

11366. YOR085W_ER no real function3
   YOR085W_misf_G1 -> YOR085W_misf_G2  (endoplasmic reticulum)

11367. YOR085W_ER no real function4
   YOR085W_misf_G2 -> YOR085W_misf_G3  (endoplasmic reticulum)

11368. YOR085W_GPImisfoldII
   YOR085W_misf_G3 -> YOR085W_misf_G4  (endoplasmic reticulum)

11369. YOR085W sec Cue1p Ubc6p Ubc7p Hrd1p Hrd3p Der1p complex
   YOR085W_misf_G4 -> YOR085W_misf_G5  (endoplasmic reticulum)

11370. YOR085W_ERADM2_sec_Cue1p_Ubc6p_Ubc7p_Doa10p_complex
   YOR085W_misf_G4 -> YOR085W_misf_G5  (endoplasmic reticulum)

11371. YOR085W_cycle_accumulation
   YOR085W_misf -> YOR085W_misf2  (endoplasmic reticulum)

11372. YOR085W cycle accumulation sec acc kar2p complex
   90 H2O + 90 ATP + YOR085W_misf2 -> 90 H+ + 90 phosphate + 90 ADP + YOR085W_misfolding_acc  (endoplasmic reticulum)

11373. YOR085W ERAD sec Dsk2p Rad23p Uba1p complex
   YOR085W_misf_G6 -> YOR085W_misfolding  (cytoplasm)

11374. YOR085W_degradation_misfolding_c
   YOR085W_misfolding -> YOR085W_subunit  (cytoplasm)

11375. r_YOR085W_subunit_degradation
   426 H2O + 426 ATP + YOR085W_subunit -> 426 H+ + 426 phosphate + 12 L-glutamate + 9 L-methionine + 24 L-alanine + 13 L-glutamine + 426 ADP + 12 L-aspartate + 7 L-glycine + 7 L-arginine + 13 L-asparagine + 32 L-serine + 4 L-cysteine + 6 L-histidine + 35 L-isoleucine + 20 L-proline + 22 L-threonine + 3 L-tryptophan + 9 L-tyrosine + 33 L-leucine + 21 L-lysine + 30 L-phenylalanine + 17 L-valine  (cytoplasm)

11376. YOR085W_COPII_TransM_ERGL1B_sec_Sec12p_Sar1p_Sec23p_Sec24p_Bet1p_Bos1p_complex Pre budding complex forming for soluble proteins
   H2O + GTP + YOR085W -> H+ + phosphate + GDP + YOR085W_COP_coated  (endoplasmic reticulum)

11377. YOR085W Mature
   YOR085W -> YOR085W_mature  (Golgi)

11378. YOR103C ERAD misfold sec Kar2p complex
   3 H2O + 3 ATP + YOR103C -> 3 H+ + 3 phosphate + 3 ADP + YOR103C_misf  (endoplasmic reticulum)

11379. YOR103C_ERAD2B
   YOR103C_misf -> YOR103C_misf_G1  (endoplasmic reticulum)

11380. YOR103C_ER no real function3
   YOR103C_misf_G1 -> YOR103C_misf_G2  (endoplasmic reticulum)

11381. YOR103C_ER no real function4
   YOR103C_misf_G2 -> YOR103C_misf_G3  (endoplasmic reticulum)

11382. YOR103C_GPImisfoldII
   YOR103C_misf_G3 -> YOR103C_misf_G4  (endoplasmic reticulum)

11383. YOR103C sec Cue1p Ubc6p Ubc7p Hrd1p Hrd3p Der1p complex
   YOR103C_misf_G4 -> YOR103C_misf_G5  (endoplasmic reticulum)

11384. YOR103C_ERADM2_sec_Cue1p_Ubc6p_Ubc7p_Doa10p_complex
   YOR103C_misf_G4 -> YOR103C_misf_G5  (endoplasmic reticulum)

11385. YOR103C_cycle_accumulation
   YOR103C_misf -> YOR103C_misf2  (endoplasmic reticulum)

11386. YOR103C cycle accumulation sec acc kar2p complex
   30 H2O + 30 ATP + YOR103C_misf2 -> 30 H+ + 30 phosphate + 30 ADP + YOR103C_misfolding_acc  (endoplasmic reticulum)

11387. YOR103C ERAD sec Dsk2p Rad23p Uba1p complex
   YOR103C_misf_G6 -> YOR103C_misfolding  (cytoplasm)

11388. YOR103C_degradation_misfolding_c
   YOR103C_misfolding -> YOR103C_subunit  (cytoplasm)

11389. r_YOR103C_subunit_degradation
   169 H2O + 169 ATP + YOR103C_subunit -> 169 H+ + 169 phosphate + 3 L-glutamate + 3 L-methionine + 11 L-alanine + 5 L-glutamine + 169 ADP + 3 L-aspartate + 4 L-glycine + 4 L-arginine + 6 L-asparagine + 8 L-serine + 5 L-cysteine + 2 L-histidine + 12 L-isoleucine + 5 L-proline + 8 L-threonine + 2 L-tyrosine + 16 L-leucine + 9 L-lysine + 17 L-phenylalanine + 8 L-valine  (cytoplasm)

11390. YOR103C_COPII_TransM_ERGL1B_sec_Sec12p_Sar1p_Sec23p_Sec24p_Bet1p_Bos1p_complex Pre budding complex forming for soluble proteins
   H2O + GTP + YOR103C -> H+ + phosphate + GDP + YOR103C_COP_coated  (endoplasmic reticulum)

11391. YOR103C Mature
   YOR103C -> YOR103C_mature  (Golgi)

11392. YOR103C_mature_GLER3_final demand
   YOR103C_mature -> YOR103C_folding  (endoplasmic reticulum)

11393. YOR106W ERAD misfold sec Kar2p complex
   7 H2O + 7 ATP + YOR106W -> 7 H+ + 7 phosphate + 7 ADP + YOR106W_misf  (endoplasmic reticulum)

11394. YOR106W_ERAD2B
   YOR106W_misf -> YOR106W_misf_G1  (endoplasmic reticulum)

11395. YOR106W_ER no real function3
   YOR106W_misf_G1 -> YOR106W_misf_G2  (endoplasmic reticulum)

11396. YOR106W_ER no real function4
   YOR106W_misf_G2 -> YOR106W_misf_G3  (endoplasmic reticulum)

11397. YOR106W_GPImisfoldII
   YOR106W_misf_G3 -> YOR106W_misf_G4  (endoplasmic reticulum)

11398. YOR106W_Survaliancecplx formation of misfoled protein_Yos9p_Hrd3p_Hrd1p_Usa1p_Der1p
   YOR106W_misf_G4 -> YOR106W_misf_G5  (endoplasmic reticulum)

11399. YOR106W_cycle_accumulation
   YOR106W_misf -> YOR106W_misf2  (endoplasmic reticulum)

11400. YOR106W cycle accumulation sec acc kar2p complex
   70 H2O + 70 ATP + YOR106W_misf2 -> 70 H+ + 70 phosphate + 70 ADP + YOR106W_misfolding_acc  (endoplasmic reticulum)

11401. YOR106W ERAD sec Dsk2p Rad23p Uba1p complex
   YOR106W_misf_G6 -> YOR106W_misfolding  (cytoplasm)

11402. YOR106W_degradation_misfolding_c
   YOR106W_misfolding -> YOR106W_subunit  (cytoplasm)

11403. r_YOR106W_subunit_degradation
   367 H2O + 367 ATP + YOR106W_subunit -> 367 H+ + 367 phosphate + 26 L-glutamate + 4 L-methionine + 9 L-alanine + 35 L-glutamine + 367 ADP + 11 L-aspartate + 10 L-glycine + 13 L-arginine + 16 L-asparagine + 26 L-serine + 4 L-cysteine + 10 L-histidine + 23 L-isoleucine + 8 L-proline + 16 L-threonine + 4 L-tyrosine + 25 L-leucine + 22 L-lysine + 8 L-phenylalanine + 14 L-valine  (cytoplasm)

11404. YOR106W_COPII_TransM_ERGL1B_sec_Sec12p_Sar1p_Sec23p_Sec24p_Bet1p_Bos1p_complex Pre budding complex forming for soluble proteins
   H2O + GTP + YOR106W -> H+ + phosphate + GDP + YOR106W_COP_coated  (endoplasmic reticulum)

11405. YOR106W Mature
   YOR106W -> YOR106W_mature  (Golgi)

11406. YOR115C ERAD misfold sec Kar2p complex
   7 H2O + 7 ATP + YOR115C -> 7 H+ + 7 phosphate + 7 ADP + YOR115C_misf  (endoplasmic reticulum)

11407. YOR115C_ERAD2B
   YOR115C_misf -> YOR115C_misf_G1  (endoplasmic reticulum)

11408. YOR115C_ER no real function3
   YOR115C_misf_G1 -> YOR115C_misf_G2  (endoplasmic reticulum)

11409. YOR115C_ER no real function4
   YOR115C_misf_G2 -> YOR115C_misf_G3  (endoplasmic reticulum)

11410. YOR115C_GPImisfoldII
   YOR115C_misf_G3 -> YOR115C_misf_G4  (endoplasmic reticulum)

11411. YOR115C_Survaliancecplx formation of misfoled protein_Yos9p_Hrd3p_Hrd1p_Usa1p_Der1p
   YOR115C_misf_G4 -> YOR115C_misf_G5  (endoplasmic reticulum)

11412. YOR115C_cycle_accumulation
   YOR115C_misf -> YOR115C_misf2  (endoplasmic reticulum)

11413. YOR115C cycle accumulation sec acc kar2p complex
   70 H2O + 70 ATP + YOR115C_misf2 -> 70 H+ + 70 phosphate + 70 ADP + YOR115C_misfolding_acc  (endoplasmic reticulum)

11414. YOR115C ERAD sec Dsk2p Rad23p Uba1p complex
   YOR115C_misf_G6 -> YOR115C_misfolding  (cytoplasm)

11415. YOR115C_degradation_misfolding_c
   YOR115C_misfolding -> YOR115C_subunit  (cytoplasm)

11416. r_YOR115C_subunit_degradation
   348 H2O + 348 ATP + YOR115C_subunit -> 348 H+ + 348 phosphate + 22 L-glutamate + 10 L-methionine + 7 L-alanine + 17 L-glutamine + 348 ADP + 12 L-aspartate + 13 L-glycine + 12 L-arginine + 17 L-asparagine + 24 L-serine + 2 L-cysteine + 8 L-histidine + 24 L-isoleucine + 13 L-proline + 9 L-threonine + L-tryptophan + 7 L-tyrosine + 27 L-leucine + 17 L-lysine + 12 L-phenylalanine + 15 L-valine  (cytoplasm)

11417. YOR115C_s_COPII_normal_ERGL1A_sec_Sec12p_Sar1p_Sec23p_Sec24p_Erv29p_Bet1p_Bos1p_complex Pre budding complex forming for soluble proteins
   H2O + GTP + YOR115C -> H+ + phosphate + GDP + YOR115C_COP_coated  (endoplasmic reticulum)

11418. YOR115C Mature
   YOR115C -> YOR115C_mature  (Golgi)

11419. YOR115C mature transportFromGolgiToOthercompartment
   YOR115C_mature -> YOR115C_folding  (Golgi)

11420. YOR254C ERAD misfold sec Kar2p complex
   17 H2O + 17 ATP + YOR254C -> 17 H+ + 17 phosphate + 17 ADP + YOR254C_misf  (endoplasmic reticulum)

11421. YOR254C_ERAD2B
   YOR254C_misf -> YOR254C_misf_G1  (endoplasmic reticulum)

11422. YOR254C_ER no real function3
   YOR254C_misf_G1 -> YOR254C_misf_G2  (endoplasmic reticulum)

11423. YOR254C_ER no real function4
   YOR254C_misf_G2 -> YOR254C_misf_G3  (endoplasmic reticulum)

11424. YOR254C_GPImisfoldII
   YOR254C_misf_G3 -> YOR254C_misf_G4  (endoplasmic reticulum)

11425. YOR254C sec Cue1p Ubc6p Ubc7p Hrd1p Hrd3p Der1p complex
   YOR254C_misf_G4 -> YOR254C_misf_G5  (endoplasmic reticulum)

11426. YOR254C_ERADM2_sec_Cue1p_Ubc6p_Ubc7p_Doa10p_complex
   YOR254C_misf_G4 -> YOR254C_misf_G5  (endoplasmic reticulum)

11427. YOR254C_cycle_accumulation
   YOR254C_misf -> YOR254C_misf2  (endoplasmic reticulum)

11428. YOR254C cycle accumulation sec acc kar2p complex
   170 H2O + 170 ATP + YOR254C_misf2 -> 170 H+ + 170 phosphate + 170 ADP + YOR254C_misfolding_acc  (endoplasmic reticulum)

11429. YOR254C ERAD sec Dsk2p Rad23p Uba1p complex
   YOR254C_misf_G6 -> YOR254C_misfolding  (cytoplasm)